AGORA2 Enterococcus faecalis ERV93: Squalene and cholesterol synthesis
Organism: Enterococcus faecalis ERV93
7 reactions and 14 genes.

- Farnesyl diphosphate ⇌ alpha-Farnesene + Diphosphate in the cytosol. (2E,6E)-farnesyl-diphosphate diphosphate-lyase(alpha-farnesene-forming), encoded by HMPREF1343_RS10995 or WP_002357582.1.
- 2 H+ + Hydroxymethylglutaryl-CoA + 2 NADH → CoA + (R)-mevalonate + 2 NAD+ in the cytosol. Hydroxymethylglutaryl CoA reductase (ir) (EC 1.1.1.88), encoded by HMPREF1343_RS0103390. MetaNetX MNXR14942.
- ATP + (R)-mevalonate → (R)-5-phosphonatomevalonate(3-) + ADP + H+ in the cytosol. Mevalonate Kinase (ATP) Cytosol, encoded by (HMPREF1343_RS06540 or WP_002383342.1) or (WP_002390906.1 or HMPREF1343_RS08900). MetaNetX MNXR3507.
- (R)-5-phosphonatomevalonate(3-) + ATP → (R)-5-Diphosphomevalonate + ADP in the cytosol. Phosphomevalonate Kinase, Cytosol, encoded by HMPREF1343_RS06530 or WP_002355777.1. MetaNetX MNXR69766.
- (R)-5-Diphosphomevalonate + ATP → ADP + CO2 + Isopentenyl diphosphate + phosphate in the cytosol. Diphosphomevalonate Decarboxylase, Cytosol, encoded by WP_002355778.1 or HMPREF1343_RS06535. MetaNetX MNXR68753.
- Isopentenyl diphosphate ⇌ Dimethylallyl diphosphate in the cytosol. Isopentenyl-Diphosphate D-Isomerase (EC 5.3.3.2), encoded by HMPREF1343_RS06525. Rhea 23287; KEGG R01123; MetaNetX MNXR100796.
- CoA + H+ + Hydroxymethylglutaryl-CoA ⇌ Acetoacetyl-CoA + Acetyl-CoA + H2O in the cytosol. Hydroxymethylglutaryl CoA synthase (EC 2.3.3.10), encoded by WP_002361740.1 or HMPREF1343_RS07210. MetaNetX MNXR100660.